seleno-amino acid detoxification and volatilization III in an organism or community that the file does not name
Subsystem of filtered-Reactions.tbl (DriesClose/Validation-PaRMMoSaHN), a genome-scale metabolic model of an organism or community that the file does not name. It holds 4 reactions and 5 genes.

- H2O + L-Methionine → NH3 + MTTL + 2-Oxobutyrate in the cytosol. L-methionine methanethiol-lyase (deaminating;2-oxobutanoate-forming) (EC 4.4.1.11), encoded by EGBHEG_14115 or EGBHEG_16955 or EGBHEG_23870 or EGBHEG_23875 or EGBHEG_25975.
- H2O + Selenomethionine ⇌ NH3 + 2-Oxobutyrate + Methaneselenol in the cytosol. Selenomethionine methanethiol-lyase (deaminating) (EC 4.4.1.11), encoded by EGBHEG_14115 or EGBHEG_16955 or EGBHEG_23870 or EGBHEG_23875 or EGBHEG_25975.
- L-Methionine ⇌ MTTL + 2-Aminobut-2-enoate in the cytosol. L-methionine methanethiol-lyase (EC 4.4.1.11), encoded by EGBHEG_14115 or EGBHEG_16955 or EGBHEG_23870 or EGBHEG_23875 or EGBHEG_25975.
- H2O + 2-Aminobut-2-enoate → NH3 + 2-Oxobutyrate in the cytosol. 2-Aminobut-2-enoate aminohydrolase (spontaneous) (EC 4.4.1.2), encoded by EGBHEG_14115 or EGBHEG_16955 or EGBHEG_23870 or EGBHEG_23875 or EGBHEG_25975.

Genes: EGBHEG_14115, EGBHEG_16955, EGBHEG_23870, EGBHEG_23875, EGBHEG_25975